Skeletal Muscle ['T1(81461)'] (ACabbia/tissueModels-distance): Cysteine Metabolism
Organism: an organism or community that the file does not name
17 reactions and 12 genes.
The model file names no subsystems; reactions are grouped by the subsystem or pathway that their identifiers have in BiGG, VMH, KEGG or MetaCyc, so a group may be only a fragment of its pathway.

reaction | equation | compartment | EC | gene rule | PMID
3SALATAi: 3-sulfino-alanine transaminase (irreversible) | 3-sulfino-L-alanine(1-) + 2-oxoglutarate(2-) + H+ => 3-sulfinylpyruvic acid + L-glutamate(1-) | cytoplasm | 2.6.1.1 | HGNC:4432 | -
3SPYRSP: 3-sulfinopyruvate hydrolase (spotaneous reaction) | 3-sulfinylpyruvic acid + H2O => H+ + pyruvate + hydrogensulfite | cytoplasm | 3.13.1 | - | -
r0595: 3-Mercaptopyruvate:cyanide sulfurtransferase Cysteine metabolism EC:2.8.1.2 | H+ + 3-mercaptopyruvate + hydrogensulfite => hydroxidodioxidosulfidosulfate(1-) + pyruvate | cytoplasm | - | HGNC:12388 or HGNC:7223 | -
SULFOX: sulfite oxidase | 2 ferricytochrome c [mitochondrion] + H2O [cytoplasm] + hydrogensulfite [cytoplasm] => 2 ferrocytochrome c [mitochondrion] + 2 H+ [cytoplasm] + sulfate [cytoplasm] | several | 1.8.2.1 | HGNC:11460 | -
CYSTA: cysteine transaminase | 2-oxoglutarate(2-) + L-cysteine <=> L-glutamate(1-) + 3-mercaptopyruvate | cytoplasm | 2.6.1.1, 2.6.1.3 | HGNC:4432 | -
LCYSTAT: L-Cysteate:2-oxoglutarate aminotransferase | L-cysteate(1-) + 2-oxoglutarate(2-) <=> 3-sulfonatopyruvate(2-) + L-glutamate(1-) | cytoplasm | 2.6.1.1 | HGNC:4432 | -
SLDx: L-sulfolactate dehydrogenase (NAD+) | NAD(1-) + (S)-3-sulfonatolactate(2-) <=> 3-sulfonatopyruvate(2-) + H+ + NADH(2-) | cytoplasm | 1.1.1.310 | HGNC:17836 or HGNC:6970 | -
MCPST: 3-mercaptopyruvate sulfurtransferase | hydrogen cyanide + 3-mercaptopyruvate => H+ + pyruvate + thiocyanate | cytoplasm | 2.8.1.2 | HGNC:7223 | -
3SALATAim: 3-sulfino-alanine transaminase (irreversible), mitochondrial | 3-sulfino-L-alanine(1-) + 2-oxoglutarate(2-) + H+ => 3-sulfinylpyruvic acid + L-glutamate(1-) | mitochondrion | 2.6.1.1 | HGNC:4433 | -
3SPYRSPm: 3-sulfinopyruvate hydrolase (spotaneous reaction), mitochondrial | 3-sulfinylpyruvic acid + H2O => H+ + pyruvate + hydrogensulfite | mitochondrion | 3.13.1 | - | -
CYSTAm: cysteine transaminase (mitochondrial) | 2-oxoglutarate(2-) + L-cysteine <=> L-glutamate(1-) + 3-mercaptopyruvate | mitochondrion | 2.6.1.1, 2.6.1.3 | HGNC:4433 | -
LCYSTATm: L-Cysteate:2-oxoglutarate aminotransferase, mitochondrial | L-cysteate(1-) + 2-oxoglutarate(2-) <=> 3-sulfonatopyruvate(2-) + L-glutamate(1-) | mitochondrion | 2.6.1.1 | HGNC:4433 | -
SLDxm: L-sulfolactate dehydrogenase (NAD+), mitochondrial | NAD(1-) + (S)-3-sulfonatolactate(2-) <=> 3-sulfonatopyruvate(2-) + H+ + NADH(2-) | mitochondrion | 1.1.1.310 | HGNC:6971 | -
ADSK: adenylyl-sulfate kinase | 5'-adenylyl sulfate(2-) + ATP(4-) => ADP(3-) + H+ + 3'-phosphonato-5'-adenylyl sulfate(4-) | cytoplasm | 2.7.1.25 | HGNC:8603 or HGNC:8604 | -
AMPTASECG: alanyl aminopeptidase (cys-gly) | L-cysteinylglycine + H2O => L-cysteine + glycine | cytoplasm | 3.4.11.1, 3.4.11.2, 3.4.11.23 | HGNC:500 | -
BPNT: 3,5-bisphosphate nucleotidase | H2O + adenosine 3',5'-bismonophosphate(4-) => AMP(2-) + phosphate | cytoplasm | 3.1.3.7, 3.1.3.97 | HGNC:1096 | -
SLDt: L-sulfolactate transport (cytosol to extracellular) | (S)-3-sulfonatolactate(2-) [cytoplasm] => (S)-3-sulfonatolactate(2-) [extracellular space] | several | - | - | -